AGORA2 Escherichia coli P0304777 4: Pentose phosphate pathway
Organism: Escherichia coli P0304777 4
28 reactions and 25 genes.

1. 5-dehydro-D-gluconate reductase, EC 1.1.1.69
   5-Dehydro-D-gluconate + H+ + NADPH <=> D-gluconate + NADP+  (cytosol)
   Genes: ECP03047774_RS23160

2. gluconokinase, EC 2.7.1.12
   ATP + D-gluconate => 6-Phospho-D-gluconate + ADP + H+  (cytosol)
   Genes: ECP03047774_RS23170 or ECP03047774_RS18400

3. 6-phosphogluconate dehydratase, EC 4.2.1.12
   6-Phospho-D-gluconate => 2-Dehydro-3-deoxy-D-gluconate 6-phosphate + H2O  (cytosol)
   Genes: 1116166.3.1954_2.peg

4. 2-dehydro-3-deoxy-phosphogluconate aldolase, EC 4.1.2.14
   2-Dehydro-3-deoxy-D-gluconate 6-phosphate => Glyceraldehyde 3-phosphate + Pyruvate  (cytosol)

5. 2-Deoxy-D-ribose-5-phosphate acetaldehyde-lyase, EC 4.1.2.4
   2-deoxy-D-ribose 5-phosphate(2-) <=> Acetaldehyde + Glyceraldehyde 3-phosphate  (cytosol)
   Genes: ECP03047774_RS24215

6. Transaldolase, EC 2.2.1.2
   Glyceraldehyde 3-phosphate + Sedoheptulose 7-phosphate <=> D-Erythrose 4-phosphate + D-Fructose 6-phosphate  (cytosol)
   Genes: 1116166.3.2571_41.peg or 1116166.3.4_41.peg

7. Sedoheptulose 1,7-bisphosphate D-glyceraldehyde-3-phosphate-lyase, EC 4.1.2.13
   Sedoheptulose 1,7-bisphosphate <=> Dihydroxyacetone phosphate + D-Erythrose 4-phosphate  (cytosol)
   Genes: ECP03047774_RS15860 or ECP03047774_RS11305

8. Transketolase, EC 2.2.1.1
   D-Erythrose 4-phosphate + D-xylulose 5-phosphate(2-) <=> D-Fructose 6-phosphate + Glyceraldehyde 3-phosphate  (cytosol)
   Genes: 1116166.3.2572_42.peg or 1116166.3.3152_42.peg

9. Transketolase, EC 2.2.1.1
   alpha-D-Ribose 5-phosphate + D-xylulose 5-phosphate(2-) <=> Glyceraldehyde 3-phosphate + Sedoheptulose 7-phosphate  (cytosol)
   Genes: 1116166.3.2572_42.peg or 1116166.3.3152_42.peg

10. ATPSedoheptulose 7-phosphate 1-phosphotransferase, EC 2.7.1.11
   ATP + Sedoheptulose 7-phosphate => ADP + H+ + Sedoheptulose 1,7-bisphosphate  (cytosol)
   Genes: ECP03047774_RS21240

11. Phosphogluconate Dehydrogenase, EC 1.1.1.351, 1.1.1.44
   6-Phospho-D-gluconate + NADP+ => CO2 + NADPH + D-ribulose 5-phosphate(2-)  (cytosol)
   Genes: 1116166.3.2157_18.peg

12. Ribulose 5-Phosphate 3-Epimerase, EC 5.1.3.1
   D-ribulose 5-phosphate(2-) <=> D-xylulose 5-phosphate(2-)  (cytosol)
   Genes: ECP03047774_RS18135

13. Ribose-5-Phosphate Isomerase, EC 5.3.1.6
   alpha-D-Ribose 5-phosphate <=> D-ribulose 5-phosphate(2-)  (cytosol)
   Genes: 1116166.3.4401_40.peg

14. Deoxyribokinase, EC 2.7.1.15
   ATP + 2-deoxy-D-ribose => 2-deoxy-D-ribose 5-phosphate(2-) + ADP + H+  (cytosol)
   Genes: ECP03047774_RS20420 or ECP03047774_RS16560

15. 2-Deoxy-D-Ribose 1-Phosphate 1, 5-Phosphomutase Ec:5.4.2.7
   2-Deoxy-D-ribose 1-phosphate <=> 2-deoxy-D-ribose 5-phosphate(2-)  (cytosol)
   Genes: ECP03047774_RS24225

16. glucose 6-phosphate dehydrogenase
   D-Glucose 6-phosphate + NADP+ => 6-phospho-D-glucono-1,5-lactone + H+ + NADPH  (cytosol)
   Genes: ECP03047774_RS09930

17. 6-Phosphogluconolactonase, EC 3.1.1.31
   6-phospho-D-glucono-1,5-lactone + H2O => 6-Phospho-D-gluconate + H+  (cytosol)
   Genes: 1116166.3.732_32.peg

18. Glucose dehydrogenase (ubiquinone-8 as acceptor), periplasmatic
   D-glucose [periplasm] + H2O [periplasm] + Ubiquinone-8 [cytosol] => D-gluconate [periplasm] + H+ [periplasm] + Ubiquinol-8 [cytosol]

19. beta-D-Glucose:quinone 1-oxoreductase (menaquinone)
   beta D-glucose + Menaquinone 8 <=> Gluconolactone + Menaquinol 8  (cytosol)
   Genes: 1116166.3.129_17.peg

20. beta-D-Glucose:quinone 1-oxoreductase (ubiquinone), irreversible
   beta D-glucose + Ubiquinone-8 => Gluconolactone + Ubiquinol-8  (cytosol)
   Genes: 1116166.3.129_17.peg

21. L-idonate 5-dehydrogenase, EC 1.1.1.264
   5-Dehydro-D-gluconate + H+ + NADH <=> L-Idonate + NAD+  (cytosol)
   Genes: ECP03047774_RS23165

22. L-indonate 5-dehydrogenase (NADP), EC 1.1.1.264
   5-Dehydro-D-gluconate + H+ + NADPH => L-Idonate + NADP+  (cytosol)
   Genes: ECP03047774_RS23165

23. Phosphopentomutase, EC 5.4.2.-, 5.4.2.2, 5.4.2.7
   alpha-D-Ribose 1-phosphate <=> alpha-D-Ribose 5-phosphate  (cytosol)
   Genes: ECP03047774_RS24225

24. Phosphoribosylpyrophosphate Synthetase, EC 2.7.6.1
   ATP + alpha-D-Ribose 5-phosphate <=> AMP + H+ + 5-Phospho-alpha-D-ribose 1-diphosphate  (cytosol)
   Genes: ECP03047774_RS06575

25. Ribokinase, EC 2.7.1.15
   ATP + D-ribose => ADP + H+ + alpha-D-Ribose 5-phosphate  (cytosol)
   Genes: ECP03047774_RS16560 or ECP03047774_RS20420

26. D-Ribulokinase, EC 2.7.1.47
   ATP + D-ribulose => ADP + H+ + D-ribulose 5-phosphate(2-)  (cytosol)
   Genes: ECP03047774_RS00290

27. L-ribulokinase (L-ribulose), EC 2.7.1.16
   ATP + L-Ribulose => ADP + H+ + L-Ribulose 5-phosphate  (cytosol)
   Genes: ECP03047774_RS00290

28. Xylulokinase, EC 2.7.1.17
   ATP + D-xylulose => ADP + H+ + D-xylulose 5-phosphate(2-)  (cytosol)
   Genes: ECP03047774_RS19165